enhyadrae_protein (tomstoten/bionetwork_project): Cysteine and methionine metabolism
Organism: an organism or community that the file does not name
6 reactions and 7 genes.
The model file names no subsystems; reactions are grouped by the subsystem or pathway that their identifiers have in BiGG, VMH, KEGG or MetaCyc, so a group may be only a fragment of its pathway.
Gene identifiers with a prefix, such as mphc:DMC14_001040, appear to be sequence matches in KEGG and can belong to other species.

- 5-Methylthioadenosine + H2O ⇌ 5-Methylthio-D-ribose + Adenine in the cytosol. 5'-methylthioadenosine nucleosidase (EC 3.2.2.16, 3.2.2.9), encoded by mphc:DMC14_001040.
- H2O + S-Adenosyl-homocysteine ⇌ S-Ribosylhomocysteine + Adenine in the cytosol. S-Adenosyl-L-homocysteine homocysteinylribohydrolase (EC 3.2.2.9), encoded by mphc:DMC14_001040.
- 3-Mercaptolactate + NAD ⇌ Mercaptopyruvate + NADH + H+ in the cytosol. 3-Mercaptolactate:NAD+ oxidoreductase (EC 1.1.1.27), encoded by mphc:DMC14_001490.
- 4-methylthio 2-oxobutyrate + L-Glutamate ⇌ L-Methionine + 2-Oxoglutarate in the cytosol. 2-keto-4-methylthiobutyrate transamination (EC 2.6.1.5, 2.6.1.57), encoded by mdv:C5Q96_00430.
- H2O + ATP + L-Methionine → Phosphate + PPi + S-Adenosyl-L-methionine + H+ in the cytosol. Methionine Adenosyltransferase (EC 2.5.1.6), encoded by mphc:DMC14_000365.
- DNA cytosine + S-Adenosyl-L-methionine ⇌ DNA 5-methylcytosine + S-Adenosyl-homocysteine + H+ in the cytosol. DNA (cytosine-5-)-methyltransferase (EC 2.1.1.37), encoded by gle:CJD39_08640 or echg:FY206_05140 or myt:MYE_00075.